UTP and CTP dephosphorylation I in an organism or community that the file does not name
Subsystem of agita_genomic (mishakula-group/Dechloromonas_agitata_GSM), a genome-scale metabolic model of an organism or community that the file does not name. It holds 29 reactions and 9 genes.

reaction | equation | compartment | EC | gene rule | PMID
ATP phosphohydrolase | H2O-c0 + ATP-c0 -> Phosphate-c0 + H+-c0 + ADP-c0 | cytosol | 7.1.2.2, 3.6.3.14 | (NZ_KI912532_1_1004629_1003229 and NZ_KI912532_1_1007083_1005554) or NZ_KI912532_1_1418424_1419413 or NZ_KI912532_1_297616_298392 or NZ_KI912532_1_2990090_2991106 or NZ_KI912532_1_694196_692751 | -
UTP phosphohydrolase | H2O-c0 + UTP-c0 -> Phosphate-c0 + H+-c0 + UDP-c0 | cytosol | 3.6.1.15 | - | -
Adenosine 5'-monophosphate phosphohydrolase | H2O-c0 + AMP-c0 -> Phosphate-c0 + Adenosine-c0 | cytosol | 3.1.3.5 | NZ_KI912532_1_2383182_2383916 | -
GTP phosphohydrolase | H2O-c0 + GTP-c0 -> Phosphate-c0 + H+-c0 + GDP-c0 | cytosol | 3.6.1.15 | - | -
Cytidine-5'-monophosphate phosphohydrolase | H2O-c0 + CMP-c0 -> Phosphate-c0 + Cytidine-c0 | cytosol | 3.1.3.5 | NZ_KI912532_1_2383182_2383916 | -
UTP:ammonia ligase (ADP-forming) | NH3-c0 + ATP-c0 + UTP-c0 -> Phosphate-c0 + 2 H+-c0 + ADP-c0 + CTP-c0 | cytosol | 6.3.4.2 | NZ_KI912532_1_2790435_2788810 | -
CTP phosphohydrolase | H2O-c0 + CTP-c0 -> Phosphate-c0 + H+-c0 + CDP-c0 | cytosol | 3.6.1.15 | - | -
UTP:L-glutamine amido-ligase (ADP-forming) | H2O-c0 + ATP-c0 + L-Glutamine-c0 + UTP-c0 -> Phosphate-c0 + 2 H+-c0 + ADP-c0 + L-Glutamate-c0 + CTP-c0 | cytosol | 6.3.4.2 | NZ_KI912532_1_2790435_2788810 | -
Thiamin diphosphate phosphohydrolase | H2O-c0 + TPP-c0 -> Phosphate-c0 + 2 H+-c0 + Thiamine phosphate-c0 | cytosol | 3.6.1.15 | - | -
ITP phosphohydrolase | H2O-c0 + ITP-c0 -> Phosphate-c0 + H+-c0 + IDP-c0 | cytosol | 3.6.1.15 | - | -
Uridine 5'-monophosphate phosphohydrolase | H2O-c0 + UMP-c0 -> Phosphate-c0 + Uridine-c0 | cytosol | 3.1.3.5 | NZ_KI912532_1_2383182_2383916 | -
Inosine 5'-monophosphate phosphohydrolase | H2O-c0 + IMP-c0 -> Phosphate-c0 + Inosine-c0 | cytosol | 3.1.3.5 | NZ_KI912532_1_2383182_2383916 | -
Guanosine 5'-monophosphate phosphohydrolase | H2O-c0 + GMP-c0 -> Phosphate-c0 + Guanosine-c0 | cytosol | 3.1.3.5 | NZ_KI912532_1_2383182_2383916 | -
Thymidylate 5'-phosphohydrolase | H2O-c0 + dTMP-c0 -> Phosphate-c0 + Thymidine-c0 | cytosol | 3.1.3.5 | NZ_KI912532_1_2383182_2383916 | -
2'-Deoxyguanosine 5'-monophosphate phosphohydrolase | H2O-c0 + dGMP-c0 -> Phosphate-c0 + Deoxyguanosine-c0 | cytosol | 3.1.3.5 | NZ_KI912532_1_2383182_2383916 | -
2'-Deoxyadenosine 5'-monophosphate phosphohydrolase | H2O-c0 + dAMP-c0 -> Phosphate-c0 + Deoxyadenosine-c0 | cytosol | 3.1.3.5 | NZ_KI912532_1_2383182_2383916 | -
2'-Deoxyuridine 5'-monophosphate phosphohydrolase | H2O-c0 + dUMP-c0 -> Phosphate-c0 + Deoxyuridine-c0 | cytosol | 3.1.3.5 | NZ_KI912532_1_2383182_2383916 | -
NTP phosphohydrolase | H2O-c0 + NTP -> Phosphate-c0 + H+-c0 + NDP | cytosol | 3.6.1.15 | - | -
Nicotinamide ribonucleotide phosphohydrolase | H2O-c0 + Nicotinamide ribonucleotide-c0 -> Phosphate-c0 + N-Ribosylnicotinamide-c0 | cytosol | 3.1.3.5 | NZ_KI912532_1_2383182_2383916 | -
dUTP nucleotidohydrolase | H2O-c0 + dUTP-c0 -> Phosphate-c0 + H+-c0 + dUDP-c0 | cytosol | 3.6.1.15 | - | -
Xanthosine 5'-phosphate phosphohydrolase | H2O-c0 + XMP-c0 -> Phosphate-c0 + Xanthosine-c0 | cytosol | 3.1.3.5 | NZ_KI912532_1_2383182_2383916 | -
Nicotinate D-ribonucleotide phosphohydrolase | H2O-c0 + Nicotinate ribonucleotide-c0 -> Phosphate-c0 + Nicotinate D-ribonucleoside-c0 | cytosol | 3.1.3.5 | NZ_KI912532_1_2383182_2383916 | -
5'-nucleotidase (dIMP) | H2O-c0 + dIMP-c0 -> Phosphate-c0 + Deoxyinosine-c0 | cytosol | 3.1.3.5 | NZ_KI912532_1_2383182_2383916 | -
nucleoside-triphosphatase (dITP) | H2O-c0 + dITP-c0 -> Phosphate-c0 + H+-c0 + dIDP-c0 | cytosol | 3.6.1.15 | - | -
nucleoside triphosphate phosphohydrolase | H2O-c0 + dGTP-c0 -> Phosphate-c0 + H+-c0 + dGDP-c0 | cytosol | 3.6.1.15 | - | -
nucleoside triphosphate phosphohydrolase | H2O-c0 + dATP-c0 -> Phosphate-c0 + H+-c0 + dADP-c0 | cytosol | 3.6.1.15 | - | -
nucleoside triphosphate phosphohydrolase | H2O-c0 + dCTP-c0 -> Phosphate-c0 + H+-c0 + dCDP-c0 | cytosol | 3.6.1.15 | - | -
dCDP nucleotidohydrolase | H2O-c0 + dCDP-c0 -> Phosphate-c0 + 2 H+-c0 + dCMP-c0 | cytosol | 3.6.1.9, 3.6.1.12, 3.6.1.65 | NZ_KI912532_1_676148_675546 | -
NUCLEOSIDE-TRIPHOSPHATASE-RXN | H2O-c0 + TTP-c0 -> Phosphate-c0 + H+-c0 + dTDP-c0 | cytosol | 3.6.1.15 | - | -